# Biotin metabolism - Bacillus anthracis Vollum
KEGG pathway banv00780
Organism: Bacillus anthracis Vollum (Prokaryotes > Bacteria > Bacilli > Bacillus)
Projected from a reference pathway through KEGG orthologs, so not all of it need apply to this organism.
Class: Metabolism > Metabolism of cofactors and vitamins

Biotin (vitamin H or vitamin B7) is the essential cofactor of biotin-dependent carboxylases, such as pyruvate carboxylase and acetyl-CoA carboxylase. Mammals cannot synthesize biotin, while in bacteria, fungi, and plants it is synthesized from pimelate thioester through different pathways. In E. coli and many organisms, pimelate thioester is derived from malonyl-ACP. The pathway starts with the methylation to malonyl-ACP methyl ester, followed by the fatty acid chain elongation cycle to form pimeloyl-ACP methyl ester, which is then demethylated to form pimeloyl-ACP. Pimeloyl-ACP is converted to biotin through the final four steps in the biotin bicyclic ring assembly, which are conserved among biotin-producing organisms. In B. subtilis, biotin is derived from pimeloyl-ACP formed by oxidative cleavage of long-chain acyl-ACPs. Some bacteria synthesize biotin from pimeloyl-CoA derived from pimelate. Biotin is covalently attached to biotin-dependent carboxylase by biotin protein ligase, also known as holocarboxylase synthase in mammals, to form an active holocarboxylase. After degradation of the biotinylated carboxylase into biocytin, it is further degraded by biotinidase to release free biotin, which is recycled in holocarboxylase synthesis. Biotin is catabolized by beta-oxidation of the valeric acid side chain or oxidation of sulfur in the heterocyclic ring.

## Pimeloyl-ACP biosynthesis, BioC-BioH pathway, malonyl-ACP => pimeloyl-ACP (module M00572, complete in this genome)
1) Malonyl-[acyl-carrier protein] => Malonyl-[acp] methyl ester. S-Adenosyl-L-methionine + Malonyl-[acyl-carrier protein] <=> S-Adenosyl-L-homocysteine + Malonyl-[acp] methyl ester (R09543, EC 2.1.1.197). Catalysed by malonyl-CoA O-methyltransferase: DJ46_3027.
2) Malonyl-[acp] methyl ester => 3-Ketoglutaryl-[acp] methyl ester. Malonyl-[acp] methyl ester + Malonyl-[acyl-carrier protein] <=> 3-Ketoglutaryl-[acp] methyl ester + CO2 + Acyl-carrier protein (R10115, EC 2.3.1.179). Catalysed by 3-oxoacyl-[acyl-carrier-protein] synthase II: fabF (DJ46_23).
3) 3-Ketoglutaryl-[acp] methyl ester => 3-Hydroxyglutaryl-[acp] methyl ester. 3-Ketoglutaryl-[acp] methyl ester + NADPH + H+ <=> 3-Hydroxyglutaryl-[acp] methyl ester + NADP+ (R10116, EC 1.1.1.100). Catalysed by 3-oxoacyl-[acyl-carrier protein] reductase: fabG (DJ46_2330), fabG (DJ46_2690), DJ46_2118, DJ46_3538, DJ46_2625, DJ46_2170, DJ46_4582, DJ46_1956, DJ46_657.
4) 3-Hydroxyglutaryl-[acp] methyl ester => Enoylglutaryl-[acp] methyl ester. 3-Hydroxyglutaryl-[acp] methyl ester <=> Enoylglutaryl-[acp] methyl ester + H2O (R10117, EC 4.2.1.59). Catalysed by 3-hydroxyacyl-[acyl-carrier-protein] dehydratase: fabZ (DJ46_4161), DJ46_1668.
5) Enoylglutaryl-[acp] methyl ester => Glutaryl-[acp] methyl ester. Enoylglutaryl-[acp] methyl ester + NADPH + H+ <=> Glutaryl-[acp] methyl ester + NADP+ (R10118, EC 1.3.1.10). Catalysed by enoyl-[acyl-carrier protein] reductase I: fabI (DJ46_66).
6) Glutaryl-[acp] methyl ester => 3-Ketopimeloyl-[acp] methyl ester. Glutaryl-[acp] methyl ester + Malonyl-[acyl-carrier protein] <=> 3-Ketopimeloyl-[acp] methyl ester + CO2 + Acyl-carrier protein (R10119, EC 2.3.1.179). Catalysed by 3-oxoacyl-[acyl-carrier-protein] synthase II: fabF.
7) 3-Ketopimeloyl-[acp] methyl ester => 3-Hydroxypimeloyl-[acp] methyl ester. 3-Ketopimeloyl-[acp] methyl ester + NADPH + H+ <=> 3-Hydroxypimeloyl-[acp] methyl ester + NADP+ (R10120, EC 1.1.1.100). Catalysed by 3-oxoacyl-[acyl-carrier protein] reductase: fabG, DJ46_2118, DJ46_3538, DJ46_2625, DJ46_2170, DJ46_4582, DJ46_1956, DJ46_657.
8) 3-Hydroxypimeloyl-[acp] methyl ester => Enoylpimeloyl-[acp] methyl ester. 3-Hydroxypimeloyl-[acp] methyl ester <=> Enoylpimeloyl-[acp] methyl ester + H2O (R10121, EC 4.2.1.59). Catalysed by 3-hydroxyacyl-[acyl-carrier-protein] dehydratase: fabZ, DJ46_1668.
9) Enoylpimeloyl-[acp] methyl ester => Pimeloyl-[acyl-carrier protein] methyl ester. Enoylpimeloyl-[acp] methyl ester + NADPH + H+ <=> Pimeloyl-[acyl-carrier protein] methyl ester + NADP+ (R10122, EC 1.3.1.10). Catalysed by enoyl-[acyl-carrier protein] reductase I: fabI.
10) Pimeloyl-[acyl-carrier protein] methyl ester => Pimeloyl-[acyl-carrier protein]. Pimeloyl-[acyl-carrier protein] methyl ester + H2O <=> Pimeloyl-[acyl-carrier protein] + Methanol (R09725, EC 3.1.1.85). Catalysed by pimeloyl-[acyl-carrier protein] methyl ester esterase: DJ46_3028.

## Biotin biosynthesis, pimeloyl-ACP/CoA => biotin (module M00123, complete in this genome)
1) Pimeloyl-[acyl-carrier protein] => 8-Amino-7-oxononanoate. Pimeloyl-[acyl-carrier protein] + L-Alanine <=> 8-Amino-7-oxononanoate + Acyl-carrier protein + CO2 (R10124, EC 2.3.1.47). Catalysed by 8-amino-7-oxononanoate synthase: bioF (DJ46_3029).
2) New starting compound: Pimeloyl-CoA => 8-Amino-7-oxononanoate. Pimeloyl-CoA + L-Alanine <=> 8-Amino-7-oxononanoate + CoA + CO2 (R03210, EC 2.3.1.47). Catalysed by 8-amino-7-oxononanoate synthase: bioF.
3) 8-Amino-7-oxononanoate => 7,8-Diaminononanoate. S-Adenosyl-L-methionine + 8-Amino-7-oxononanoate <=> S-Adenosyl-4-methylthio-2-oxobutanoate + 7,8-Diaminononanoate (R03231, EC 2.6.1.62). Catalysed by adenosylmethionine---8-amino-7-oxononanoate aminotransferase: bioA (DJ46_3031).
4) 7,8-Diaminononanoate => Dethiobiotin. ATP + 7,8-Diaminononanoate + CO2 <=> ADP + Orthophosphate + Dethiobiotin (R03182, EC 6.3.3.3). Catalysed by dethiobiotin synthetase: bioD (DJ46_3030).
5) Dethiobiotin => Biotin. Dethiobiotin + Sulfur donor + 2 S-Adenosyl-L-methionine + 2 e- + 2 H+ <=> Biotin + 2 L-Methionine + 2 5'-Deoxyadenosine (R01078, EC 2.8.1.6). Catalysed by biotin synthase: bioB (DJ46_3026).

## Further reactions
  8-Amino-7-(carboxyamino)nonanoate => Dethiobiotin. 8-Amino-7-(carboxyamino)nonanoate + ATP <=> Dethiobiotin + ADP + Orthophosphate (R12934, EC 6.3.3.3). Catalysed by dethiobiotin synthetase: bioD.
  Biotin => Biotinyl-5'-AMP. ATP + Biotin <=> Diphosphate + Biotinyl-5'-AMP (R01074, EC 6.3.4.15). Catalysed by BirA family transcriptional regulator, biotin operon repressor / biotin---[acetyl-CoA-carboxylase] ligase: birA (DJ46_380).
  Biotinyl-5'-AMP => Holo-[carboxylase]. Biotinyl-5'-AMP + Apo-[carboxylase] <=> AMP + Holo-[carboxylase] (R05145, EC 6.3.4.15). Catalysed by BirA family transcriptional regulator, biotin operon repressor / biotin---[acetyl-CoA-carboxylase] ligase: birA.

## Modules complete in this genome
  Biotin biosynthesis, pimeloyl-ACP/CoA => biotin (M00123)
  Pimeloyl-ACP biosynthesis, BioC-BioH pathway, malonyl-ACP => pimeloyl-ACP (M00572)
